Omega-3 fatty acid metabolism in Homo sapiens
Subsystem of blankName (saracardoso/Metabolic_Models), a genome-scale metabolic model of Homo sapiens. It holds 75 reactions and 53 genes.

1. MAR02472, EC 1.14.19.-
   H+ + linolenoyl-CoA + NADPH + O2 -> (6Z,9Z,12Z,15Z)-octadecatetraenoyl-CoA + 2 H2O + NADP+  (cytosol)
   Genes: FADS2 or FADS1 or FADS3 Closed in the default model.

2. MAR02475, EC 2.3.1.199
   (6Z,9Z,12Z,15Z)-octadecatetraenoyl-CoA + H+ + malonyl-CoA -> 3-keto-eicosa-8,11,14,17-all-cis-tetraenoyl-CoA + CO2 + CoA  (cytosol)
   Genes: ELOVL5 or ELOVL1 or ELOVL4 or ELOVL3 or ELOVL7 or ELOVL6 or ELOVL2
   Evidence: PMID 10970790, 10970790

3. MAR02478, EC 1.1.1.330
   3-keto-eicosa-8,11,14,17-all-cis-tetraenoyl-CoA + H+ + NADPH -> 3(S)-hydroxy-all-cis-8,11,14,17-eicosatetraenoyl-CoA + NADP+  (cytosol)
   Genes: HSD17B12
   Evidence: PMID 10970790, 10970790

4. MAR02480, EC 4.2.1.134
   3(S)-hydroxy-all-cis-8,11,14,17-eicosatetraenoyl-CoA -> eicosa-(2E,8Z,11Z,14Z,17Z)-pentaenoyl-CoA + H2O  (cytosol)
   Genes: HACD3 or HIGD2A or HACD1 or HACD4 or HACD2
   Evidence: PMID 10970790, 10970790

5. MAR02482, EC 1.3.1.93
   eicosa-(2E,8Z,11Z,14Z,17Z)-pentaenoyl-CoA + H+ + NADPH -> (8Z,11Z,14Z,17Z)-eicosatetraenoyl-CoA + NADP+  (cytosol)
   Genes: TECR or TECRL
   Evidence: PMID 10970790, 10970790

6. MAR02484, EC 1.14.19.-
   (8Z,11Z,14Z,17Z)-eicosatetraenoyl-CoA + H+ + NADPH + O2 -> (5Z,8Z,11Z,14Z,17Z)-eicosapentaenoyl-CoA + 2 H2O + NADP+  (cytosol)
   Genes: FADS2 or FADS1 or FADS3 Closed in the default model.

7. MAR02486, EC 2.3.1.199
   (5Z,8Z,11Z,14Z,17Z)-eicosapentaenoyl-CoA + H+ + malonyl-CoA -> 3-oxo-docosa-7,10,13,16,19-all-cis-pentaenoyl-CoA + CO2 + CoA  (cytosol)
   Genes: ELOVL5 or ELOVL1 or ELOVL4 or ELOVL3 or ELOVL7 or ELOVL6 or ELOVL2
   Evidence: PMID 10970790, 10970790

8. MAR02489, EC 1.1.1.330
   3-oxo-docosa-7,10,13,16,19-all-cis-pentaenoyl-CoA + H+ + NADPH -> 3(S)-hydroxy-docosa-7,10,13,16,19-all-cis-pentaenoyl-CoA + NADP+  (cytosol)
   Genes: HSD17B12
   Evidence: PMID 10970790, 10970790

9. MAR02491, EC 4.2.1.134
   3(S)-hydroxy-docosa-7,10,13,16,19-all-cis-pentaenoyl-CoA -> 2-trans-7,10,13,16,19-all-cis-docosahexaenoyl-CoA + H2O  (cytosol)
   Genes: HACD3 or HIGD2A or HACD1 or HACD4 or HACD2
   Evidence: PMID 10970790, 10970790

10. MAR02493, EC 1.3.1.93
   2-trans-7,10,13,16,19-all-cis-docosahexaenoyl-CoA + H+ + NADPH -> (7Z,10Z,13Z,16Z,19Z)-docosapentaenoyl-CoA + NADP+  (cytosol)
   Genes: TECR or TECRL
   Evidence: PMID 10970790, 10970790

11. MAR02495
   (7Z,10Z,13Z,16Z,19Z)-docosapentaenoyl-CoA + H+ + NADPH + O2 -> (4Z,7Z,10Z,13Z,16Z,19Z)-docosahexaenoyl-CoA + 2 H2O + NADP+  (cytosol) Closed in the default model.

12. MAR02497, EC 2.3.1.199
   (7Z,10Z,13Z,16Z,19Z)-docosapentaenoyl-CoA + H+ + malonyl-CoA -> 3-oxo-tetracosa-9,12,15,18,21-all-cis-pentaenoyl-CoA + CO2 + CoA  (cytosol)
   Genes: ELOVL5 or ELOVL1 or ELOVL4 or ELOVL3 or ELOVL7 or ELOVL6 or ELOVL2
   Evidence: PMID 10970790, 10970790 Closed in the default model.

13. MAR02499, EC 1.1.1.330
   3-oxo-tetracosa-9,12,15,18,21-all-cis-pentaenoyl-CoA + H+ + NADPH -> 3(S)-hydroxy-tetracosa-9,12,15,18,21-all-cis-pentaenoyl-CoA + NADP+  (cytosol)
   Genes: HSD17B12
   Evidence: PMID 10970790, 10970790

14. MAR02501, EC 4.2.1.134
   3(S)-hydroxy-tetracosa-9,12,15,18,21-all-cis-pentaenoyl-CoA -> 2-trans-9,12,15,18,21-all-cis-tetracosahexaenoyl-CoA + H2O  (cytosol)
   Genes: HACD3 or HIGD2A or HACD1 or HACD4 or HACD2
   Evidence: PMID 10970790, 10970790

15. MAR02503, EC 1.3.1.93
   2-trans-9,12,15,18,21-all-cis-tetracosahexaenoyl-CoA + H+ + NADPH -> (9Z,12Z,15Z,18Z,21Z)-tetracosapentaenoyl-CoA + NADP+  (cytosol)
   Genes: TECR or TECRL
   Evidence: PMID 10970790, 10970790

16. MAR02505, EC 1.14.19.3
   (9Z,12Z,15Z,18Z,21Z)-tetracosapentaenoyl-CoA + H+ + NADH + O2 -> (6Z,9Z,12Z,15Z,18Z,21Z)-tetracosahexaenoyl-CoA + 2 H2O + NAD+  (cytosol)
   Genes: FADS2 or FADS1 or FADS3 Closed in the default model.

17. MAR02515, EC 2.3.1.199
   (8Z,11Z,14Z,17Z)-eicosatetraenoyl-CoA + H+ + malonyl-CoA -> 3-oxo-docosa-10,13,16,19-all-cis-tetraenoyl-CoA + CO2 + CoA  (cytosol)
   Genes: ELOVL5 or ELOVL1 or ELOVL4 or ELOVL3 or ELOVL7 or ELOVL6 or ELOVL2
   Evidence: PMID 10970790, 10970790

18. MAR02516, EC 1.1.1.330
   3-oxo-docosa-10,13,16,19-all-cis-tetraenoyl-CoA + H+ + NADPH -> 3(S)-hydroxy-docosa-10,13,16,19-all-cis-tetraenoyl-CoA + NADP+  (cytosol)
   Genes: HSD17B12
   Evidence: PMID 10970790, 10970790

19. MAR02518, EC 4.2.1.134
   3(S)-hydroxy-docosa-10,13,16,19-all-cis-tetraenoyl-CoA -> H2O + trans,cis,cis,cis,cis-2,10,13,16,19-docosapentaenoyl-CoA  (cytosol)
   Genes: HACD3 or HIGD2A or HACD1 or HACD4 or HACD2
   Evidence: PMID 10970790, 10970790

20. MAR02520, EC 1.3.1.93
   H+ + NADPH + trans,cis,cis,cis,cis-2,10,13,16,19-docosapentaenoyl-CoA -> 10,13,16,19-docosatetraenoyl-CoA + NADP+  (cytosol)
   Genes: TECR or TECRL
   Evidence: PMID 10970790, 10970790

21. MAR02522, EC 2.3.1.199
   10,13,16,19-docosatetraenoyl-CoA + H+ + malonyl-CoA -> 3-oxo-tetracosa-12,15,18,21-all-cis-tetraenoyl-CoA + CO2 + CoA  (cytosol)
   Genes: ELOVL5 or ELOVL1 or ELOVL4 or ELOVL3 or ELOVL7 or ELOVL6 or ELOVL2
   Evidence: PMID 10970790, 10970790

22. MAR02524, EC 1.1.1.330
   3-oxo-tetracosa-12,15,18,21-all-cis-tetraenoyl-CoA + H+ + NADPH -> 3(S)-hydroxy-tetracosa-12,15,18,21-all-cis-tetraenoyl-CoA + NADP+  (cytosol)
   Genes: HSD17B12
   Evidence: PMID 10970790, 10970790

23. MAR02526, EC 4.2.1.134
   3(S)-hydroxy-tetracosa-12,15,18,21-all-cis-tetraenoyl-CoA -> H2O + trans,cis,cis,cis,cis-2,12,15,18,21-tetracosapentaenoyl-CoA  (cytosol)
   Genes: HACD3 or HIGD2A or HACD1 or HACD4 or HACD2
   Evidence: PMID 10970790, 10970790

24. MAR02528, EC 1.3.1.93
   H+ + NADPH + trans,cis,cis,cis,cis-2,12,15,18,21-tetracosapentaenoyl-CoA -> 12,15,18,21-tetracosatetraenoyl-CoA + NADP+  (cytosol)
   Genes: TECR or TECRL
   Evidence: PMID 10970790, 10970790

25. MAR02510, EC 1.3.3.6
   (6Z,9Z,12Z,15Z,18Z,21Z)-tetracosahexaenoyl-CoA + O2 -> delta2-THA-CoA + H2O2  (peroxisome)
   Genes: ACOX3 or ACOX1
   Evidence: PMID 11734209, 11734209

26. MAR02511, EC 4.2.1.17
   delta2-THA-CoA + H2O -> 3-hydroxy-THA-CoA  (peroxisome)
   Genes: HADHA and EHHADH and ECI1 and ECI2
   Evidence: PMID 11734209, 11734209

27. MAR02512, EC 1.1.1.35, 1.1.1.211
   3-hydroxy-THA-CoA + NAD+ -> 3-keto-THA-CoA + H+ + NADH  (peroxisome)
   Genes: ACAA1 and EHHADH and HSD17B4
   Evidence: PMID 11734209, 11734209

28. MAR02513, EC 2.3.1.16
   3-keto-THA-CoA + CoA -> (4Z,7Z,10Z,13Z,16Z,19Z)-docosahexaenoyl-CoA + acetyl-CoA  (peroxisome)
   Genes: ACAA1 and MYO5B
   Evidence: PMID 11734209, 11734209

29. MAR02530, EC 2.3.1.199
   H+ + linolenoyl-CoA + malonyl-CoA -> 3-oxoeicosa-cis,cis,cis-11,14,17-trienoyl-CoA + CO2 + CoA  (cytosol)
   Genes: ELOVL5 or ELOVL1 or ELOVL4 or ELOVL3 or ELOVL7 or ELOVL6 or ELOVL2
   Evidence: PMID 10970790, 10970790

30. MAR02533, EC 1.1.1.330
   3-oxoeicosa-cis,cis,cis-11,14,17-trienoyl-CoA + H+ + NADPH -> (3S)-hydroxy-eicosa-cis,cis,cis-11,14,17-trienoyl-CoA + NADP+  (cytosol)
   Genes: HSD17B12
   Evidence: PMID 10970790, 10970790

31. MAR02535, EC 4.2.1.134
   (3S)-hydroxy-eicosa-cis,cis,cis-11,14,17-trienoyl-CoA -> H2O + trans,cis,cis,cis-2,11,14,17-eicosatetraenoyl-CoA  (cytosol)
   Genes: HACD3 or HIGD2A or HACD1 or HACD4 or HACD2
   Evidence: PMID 10970790, 10970790

32. MAR02537, EC 1.3.1.93
   H+ + NADPH + trans,cis,cis,cis-2,11,14,17-eicosatetraenoyl-CoA -> (11Z,14Z,17Z)-eicosatrienoyl-CoA + NADP+  (cytosol)
   Genes: TECR or TECRL
   Evidence: PMID 10970790, 10970790

33. MAR02540, EC 2.3.1.199
   (11Z,14Z,17Z)-eicosatrienoyl-CoA + H+ + malonyl-CoA -> 3-oxo-docosa-13,16,19-all-cis-trienoyl-CoA + CO2 + CoA  (cytosol)
   Genes: ELOVL5 or ELOVL1 or ELOVL4 or ELOVL3 or ELOVL7 or ELOVL6 or ELOVL2
   Evidence: PMID 10970790, 10970790

34. MAR02541, EC 1.1.1.330
   3-oxo-docosa-13,16,19-all-cis-trienoyl-CoA + H+ + NADPH -> 3(S)-hydroxy-docosa-13,16,19-all-cis-trienoyl-CoA + NADP+  (cytosol)
   Genes: HSD17B12
   Evidence: PMID 10970790, 10970790

35. MAR02542, EC 4.2.1.134
   3(S)-hydroxy-docosa-13,16,19-all-cis-trienoyl-CoA -> H2O + trans,cis,cis,cis-2,13,16,19-docosatetraenoyl-CoA  (cytosol)
   Genes: HACD3 or HIGD2A or HACD1 or HACD4 or HACD2
   Evidence: PMID 10970790, 10970790

36. MAR02543, EC 1.3.1.93
   H+ + NADPH + trans,cis,cis,cis-2,13,16,19-docosatetraenoyl-CoA -> 13,16,19-docosatrienoyl-CoA + NADP+  (cytosol)
   Genes: TECR or TECRL
   Evidence: PMID 10970790, 10970790

37. MAR02544, EC 1.13.11.34
   EPA + O2 -> 5(S)-HpEPE  (cytosol)
   Genes: ALOX5
   Evidence: PMID 10617998

38. MAR02545
   5(S)-HEPE + H2O <-> 5(S)-HpEPE + 2 H+  (cytosol)
   Evidence: PMID 6330066

39. MAR02549
   5(S)-HpEPE <-> H2O + leukotriene A5  (cytosol)
   Evidence: PMID 8847485

40. MAR02550
   H2O + leukotriene A5 -> 5,12-dihydroxy-(6E)-LTB5  (cytosol)
   Evidence: PMID 8847485

41. MAR02551, EC 3.3.2.6
   H2O + leukotriene A5 <-> leukotriene B5  (cytosol)
   Genes: LTA4H
   Evidence: PMID 6330066, 6096400

42. MAR02553, EC 1.14.13.30
   H+ + leukotriene B5 + NADPH + O2 -> 20-hydroxy-LTB5 + H2O + NADP+  (cytosol)
   Genes: CYP4F11 or CYP4F22 or CYP4F2 or CYP4F8 or CYP4F3
   Evidence: PMID 8847485

43. MAR02552, EC 4.4.1.20
   GSH + leukotriene A5 <-> leukotriene C5  (cytosol)
   Genes: LTC4S
   Evidence: PMID 6096400, 6330066

44. MAR02556, EC 2.3.2.2
   H2O + leukotriene C5 <-> glutamate + leukotriene D5  (cytosol)
   Genes: GGT5 or GGT1 or GGTLC2 or GGT7 or GGT2P or GGT6 or GGTLC3
   Evidence: PMID 6096400, 6330066

45. MAR02546, EC 1.1.1.184
   5(S)-HEPE + NADP+ <-> 5-oxo-EPE + H+ + NADPH  (cytosol)
   Genes: DHRS4 or CBR1 or CBR3
   Evidence: PMID 8847485

46. MAR02548, EC 1.1.1.184
   5(S)-HEPE + NADP+ <-> 5-oxo-EPE + H+ + NADPH  (peroxisome)
   Genes: DHRS4 or CBR1 or CBR3
   Evidence: PMID 8847485

47. MAR02555, EC 1.14.13.30
   H+ + leukotriene B5 + NADPH + O2 -> 20-hydroxy-LTB5 + H2O + NADP+  (endoplasmic reticulum)
   Genes: CYP4F11 or CYP4F22 or CYP4F2 or CYP4F8 or CYP4F3
   Evidence: PMID 8847485

48. MAR02557, EC 1.14.99.1
   EPA + O2 -> 15(R)-HpEPE  (cytosol)
   Genes: PTGS2 or PTGS1
   Evidence: PMID 11034610

49. MAR02558
   15(R)-HpEPE -> 15(S)-HpEPE  (cytosol) Closed in the default model.

50. MAR02560
   15(R)-HEPE + H2O <-> 15(R)-HpEPE + 2 H+  (cytosol)

51. MAR02559
   15(S)-HEPE + H2O -> 15(S)-HpEPE + 2 H+  (cytosol)
   Evidence: PMID 11034610 Closed in the default model.

52. MAR02561, EC 1.13.11.34
   15(R)-HEPE + O2 -> 5(S),6(S)-epoxy-15(R)-HEPE + H2O  (cytosol)
   Genes: ALOX5

53. MAR02562, EC 3.3.2.9, 3.3.2.10
   5(S),6(S)-epoxy-15(R)-HEPE + H2O -> 15-epi-lipoxin B5  (cytosol)
   Genes: EPHX2 or EPHX1
   Evidence: PMID 11034610

54. MAR02563, EC 3.3.2.9, 3.3.2.10
   5(S),6(S)-epoxy-15(R)-HEPE + H2O -> 15-epi-lipoxin A5  (cytosol)
   Genes: EPHX2 or EPHX1
   Evidence: PMID 11034610

55. MAR02565, EC 1.13.11.34
   EPA + O2 -> 5(S)-HpEPE  (nucleus)
   Genes: ALOX5
   Evidence: PMID 10617998

56. MAR02566, EC 1.14.99.1
   EPA + O2 -> 15(R)-HpEPE  (nucleus)
   Genes: PTGS2 or PTGS1
   Evidence: PMID 11034610

57. MAR02567
   15(R)-HEPE + H2O <-> 15(R)-HpEPE + 2 H+  (nucleus)

58. MAR02568, EC 1.13.11.34
   15(R)-HEPE + O2 -> 5(S),6(S)-epoxy-15(R)-HEPE + H2O  (nucleus)
   Genes: ALOX5
   Evidence: PMID 11034610

59. MAR02570, EC 1.14.99.1
   EPA + O2 -> 15(R)-HpEPE  (endoplasmic reticulum)
   Genes: PTGS2 or PTGS1
   Evidence: PMID 11034610

60. MAR02571
   15(R)-HEPE + H2O <-> 15(R)-HpEPE + 2 H+  (endoplasmic reticulum)

61. MAR02572, EC 1.13.11.34
   15(R)-HEPE + O2 -> 5(S),6(S)-epoxy-15(R)-HEPE + H2O  (endoplasmic reticulum)
   Genes: ALOX5
   Evidence: PMID 11034610

62. MAR02573, EC 3.3.2.9, 3.3.2.10
   5(S),6(S)-epoxy-15(R)-HEPE + H2O -> 15-epi-lipoxin A5  (endoplasmic reticulum)
   Genes: EPHX2 or EPHX1
   Evidence: PMID 11034610

63. MAR02574, EC 3.3.2.9, 3.3.2.10
   5(S),6(S)-epoxy-15(R)-HEPE + H2O -> 15-epi-lipoxin B5  (endoplasmic reticulum)
   Genes: EPHX2 or EPHX1
   Evidence: PMID 11034610

64. MAR02576, EC 1.14.99.1
   EPA + O2 -> 15(R)-HpEPE  (peroxisome)
   Genes: PTGS2 or PTGS1
   Evidence: PMID 11034610

65. MAR02577
   15(R)-HEPE + H2O <-> 15(R)-HpEPE + 2 H+  (peroxisome)

66. MAR02578, EC 1.13.11.34
   15(R)-HEPE + O2 -> 5(S),6(S)-epoxy-15(R)-HEPE + H2O  (peroxisome)
   Genes: ALOX5

67. MAR02579, EC 3.3.2.9, 3.3.2.10
   5(S),6(S)-epoxy-15(R)-HEPE + H2O -> 15-epi-lipoxin A5  (peroxisome)
   Genes: EPHX2 or EPHX1
   Evidence: PMID 11034610

68. MAR02580, EC 3.3.2.9, 3.3.2.10
   5(S),6(S)-epoxy-15(R)-HEPE + H2O -> 15-epi-lipoxin B5  (peroxisome)
   Genes: EPHX2 or EPHX1
   Evidence: PMID 11034610

69. MAR02581, EC 1.14.99.1
   EPA + H+ + NADPH + 2 O2 -> H2O + NADP+ + PGH3  (cytosol)
   Genes: PTGS2 or PTGS1 or TBCB Closed in the default model.

70. MAR02583, EC 5.3.99.3
   PGH3 -> prostaglandin E3  (cytosol)
   Genes: PTGES3 or PTGES2 or PTGES
   Evidence: PMID 12234478 Closed in the default model.

71. MAR02582, EC 1.14.99.1
   EPA + H+ + NADPH + 2 O2 -> H2O + NADP+ + PGH3  (nucleus)
   Genes: PTGS2 or PTGS1 or TBCB Closed in the default model.

72. MAR02584, EC 5.3.99.3
   PGH3 -> prostaglandin E3  (nucleus)
   Genes: PTGES3 or PTGES2 or PTGES
   Evidence: PMID 12234478 Closed in the default model.

73. MAR02586, EC 1.13.11.34
   (18R)-HEPE + O2 -> 5,6-epoxy,(18R)-HEPE + H2O  (cytosol)
   Genes: ALOX5

74. MAR02587
   5,12,18R-TriHEPE <-> 5,6-epoxy,(18R)-HEPE + H2O  (cytosol)
   Evidence: PMID 11034610

75. MAR02588, EC 1.13.11.34
   (18R)-hydroxy-(5Z,8Z,11Z,14Z,16E)-eicosapentaenoic acid + O2 <-> 5,6-epoxy,(18R)-HEPE + H2O  (cytosol)
   Genes: ALOX5
   Evidence: PMID 11034610

Genes: FADS2, FADS1, FADS3, ELOVL5, ELOVL1, ELOVL4, ELOVL3, ELOVL7, ELOVL6, ELOVL2, HSD17B12, HACD3, HIGD2A, HACD1, HACD4, HACD2, TECR, TECRL, ACOX3, ACOX1, HADHA, EHHADH, ECI1, ECI2, ACAA1, HSD17B4, MYO5B, ALOX5, DHRS4, CBR1, CBR3, LTA4H, LTC4S, CYP4F11, CYP4F22, CYP4F2, CYP4F8, CYP4F3, GGT5, GGT1, GGTLC2, GGT7, GGT2P, GGT6, GGTLC3, PTGS2, PTGS1, EPHX2, EPHX1, TBCB, PTGES3, PTGES2, PTGES